cis-vaccenate biosynthesis in Ectocarpus
Subsystem of fwgem Ectocarpus sp6 SP, a genome-scale metabolic model of Ectocarpus. It holds 5 reactions and 16 genes.

1. (Z)-hexadec-11-enoyl-[acyl-carrier protein]:malonyl-[acyl-carrier protein] C-acyltransferase (decarboxylating) (2.3.1.179-RXN)
   a palmitoleoyl-[acp] + a malonyl-[acp] + H+ -> an (11Z)-3-oxooctadec-11-enoyl-[acp] + CO2 + a soluble [acyl-carrier protein]  (cytosol)
   Genes: (Ecto_sp6_S_contig3_9066_1) or (Ecto_sp6_S_contig97_18697_1) or (Ecto_sp6_S_contig12_2046_1)

2. 3-oxo-cis-vaccenoyl-[acyl-carrier protein] reductase (RXN-9556)
   an (11Z)-3-oxooctadec-11-enoyl-[acp] + NADPH + H+ -> a (3R,11Z)-3-hydroxyoctadec-11-enoyl-[acp] + NADP+  (cytosol)
   Genes: (Ecto_sp6_S_contig134_3219_1) or (Ecto_sp6_S_contig4_11548_1) or (Ecto_sp6_S_contig4_11235_1) or (Ecto_sp6_S_contig48_12848_1) or (Ecto_sp6_S_contig18_5224_1) or (Ecto_sp6_S_contig7_15992_1)

3. 3-hydroxy-cis-vaccenoyl-[acyl-carrier protein] dehydratase (RXN-9557)
   a (3R,11Z)-3-hydroxyoctadec-11-enoyl-[acp] -> a (2E,11Z)-octadeca-2,11-dienoyl-[acp] + H2O  (cytosol)
   Genes: Ecto_sp6_S_contig16_4422_1

4. RXN-9558
   a (2E,11Z)-octadeca-2,11-dienoyl-[acp] + NADH + H+ -> a cis-vaccenoyl-[acp] + NAD+  (cytosol)
   Genes: (Ecto_sp6_S_contig51_13622_1) or (Ecto_sp6_S_contig3_8965_1) or (Ecto_sp6_S_contig75_16644_1)

5. myristoyl-[acyl-carrier-protein] hydrolase (RXN-9555)
   a cis-vaccenoyl-[acp] + H2O -> cis-vaccenate + a soluble [acyl-carrier protein] + H+  (cytosol)
   Genes: (Ecto_sp6_S_contig78_16844_1) or (Ecto_sp6_S_contig19_5505_1) or (Ecto_sp6_S_contig43_12242_1)